Path2Models BMID000000140813: Cyanoamino acid metabolism
Organism: Thermotoga thermarum DSM 5069
7 reactions and 7 genes.
The model assigns no subsystems; reactions are grouped by the KEGG pathway of their KEGG reaction, so a group may be only a fragment of its pathway. Arrows are two-way because the pipeline did not curate directions.

- (6R)-5,10-methylenetetrahydrofolate + H2O + glycine ⇌ L-serine + (6S)-5,6,7,8-tetrahydrofolate in the intracellular. 5,10-Methylenetetrahydrofolate:glycine hydroxymethyltransferase (EC 2.1.2.1), encoded by Theth_0604 or Theth_1883 or MetaCyc_GHXV_618_MONOMER.
- H2O + linamarin ⇌ beta-D-glucose + 2-hydroxy-2-methylpropanenitrile in the intracellular. RXN-5341.c (EC 3.2.1.21), encoded by Theth_0138 or Theth_1706 or MetaCyc_GHXV_1740_MONOMER.
- beta-D-glucose + (2R)-2-hydroxy-2-methylbutanenitrile ⇌ lotaustralin + H2O in the intracellular. RXN-9674.c (EC 3.2.1.21), encoded by Theth_0138 or Theth_1706 or MetaCyc_GHXV_1740_MONOMER.
- H2O + dhurrin ⇌ beta-D-glucose + (S)-4-hydroxymandelonitrile in the intracellular. RXN-9588.c (EC 3.2.1.-, 3.2.1.21), encoded by Theth_0138 or Theth_1706.
- H2O + (R)-amygdalin ⇌ (R)-prunasin + D-glucopyranose in the intracellular. amygdalin beta-glucosidase (EC 3.2.1.117, 3.2.1.21), encoded by Theth_0138 or Theth_1706.
- H2O + (R)-prunasin ⇌ mandelonitrile + D-glucopyranose in the intracellular. (R)-Prunasin beta-D-glucohydrolase (EC 3.2.1.118, 3.2.1.21), encoded by Theth_0138 or Theth_1706.
- formamide + H2O ⇌ NH4(+) + formate in the intracellular. Formamide amidohydrolase (EC 3.5.1.49), encoded by MetaCyc_GHXV_133_MONOMER.

Genes: Theth_0604, Theth_1883, MetaCyc_GHXV_618_MONOMER, Theth_0138, Theth_1706, MetaCyc_GHXV_1740_MONOMER, MetaCyc_GHXV_133_MONOMER